One subsystem of model_aferrooxidans_tese (ruirnunes/MicrobialCommunity), a genome-scale metabolic model of an organism or community that the file does not name: 70 reactions and 24 genes.

reaction | equation | compartment | EC | gene rule | PMID
Tetradecanoyl-CoA + Acetyl-CoA <=> CoA + 3-Oxopalmitoyl-CoA | Tetradecanoyl-CoA + Acetyl-CoA <-> 3-Oxopalmitoyl-CoA + CoA | cytoplasmic | 2.3.1.155, 2.3.1.16 | Afer_0085 or Afer_1370 or Afer_0261 | -
(S)-3-Hydroxyhexadecanoyl-CoA + NAD+ <=> 3-Oxopalmitoyl-CoA + NADH + H+ | NAD+ + (S)-3-Hydroxyhexadecanoyl-CoA <-> 3-Oxopalmitoyl-CoA + NADH + H+ | cytoplasmic | 1.1.1.211, 1.1.1.35 | Afer_0222 or Afer_1375 or Afer_1779 or Afer_0715 or Afer_1527 | -
(3R)-3-Hydroxyoctanoyl-[acyl-carrier protein] => trans-Oct-2-enoyl-[acp] + H2O | (3R)-3-Hydroxyoctanoyl-[acyl-carrier protein] -> trans-Oct-2-enoyl-[acp] + H2O | cytoplasmic | 4.2.1.59, 2.3.1.86, 2.3.1.85 | Afer_1728 | -
trans-Oct-2-enoyl-[acp] + NADPH + H+ => Octanoyl-[acp] + NADP+ | trans-Oct-2-enoyl-[acp] + NADPH + H+ -> NADP+ + Octanoyl-[acp] | cytoplasmic | 1.3.1.104, 1.3.1.10, 2.3.1.86, 2.3.1.85 | Afer_1057 | -
Octanoyl-[acp] + Malonyl-[acyl-carrier protein] => 3-Oxodecanoyl-[acp] + CO2 + Acyl-carrier protein | Malonyl-[acyl-carrier protein] + Octanoyl-[acp] -> 3-Oxodecanoyl-[acp] + CO2 + Acyl-carrier protein | cytoplasmic | 2.3.1.179, 2.3.1.86, 2.3.1.85, 2.3.1.41 | Afer_1089 | -
3-Oxodecanoyl-[acp] + NADPH => (3R)-3-Hydroxydecanoyl-[acyl-carrier protein] + NADP+ | NADPH + 3-Oxodecanoyl-[acp] + H+ -> NADP+ + (3R)-3-Hydroxydecanoyl-[acyl-carrier protein] | cytoplasmic | 1.1.1.100, 2.3.1.86, 2.3.1.85 | Afer_1444 or Afer_1087 or Afer_1630 | -
(3R)-3-Hydroxydecanoyl-[acyl-carrier protein] => trans-Dec-2-enoyl-[acp] + H2O | (3R)-3-Hydroxydecanoyl-[acyl-carrier protein] -> trans-Dec-2-enoyl-[acp] + H2O | cytoplasmic | 4.2.1.59, 2.3.1.86, 2.3.1.85 | Afer_1728 | -
trans-Dec-2-enoyl-[acp] + NADPH + H+ => Decanoyl-[acp] + NADP+ | NADPH + trans-Dec-2-enoyl-[acp] + H+ -> NADP+ + Decanoyl-[acp] | cytoplasmic | 1.3.1.104, 1.3.1.10, 2.3.1.86, 2.3.1.85 | Afer_1057 | -
Decanoyl-[acp] + Malonyl-[acyl-carrier protein] => 3-Oxododecanoyl-[acp] + CO2 + Acyl-carrier protein | Malonyl-[acyl-carrier protein] + Decanoyl-[acp] -> 3-Oxododecanoyl-[acp] + CO2 + Acyl-carrier protein | cytoplasmic | 2.3.1.179, 2.3.1.86, 2.3.1.85, 2.3.1.41 | Afer_1089 | -
3-Oxododecanoyl-[acp] + NADPH + H+ => (R)-3-Hydroxydodecanoyl-[acp] + NADP+ | NADPH + 3-Oxododecanoyl-[acp] + H+ -> NADP+ + (R)-3-Hydroxydodecanoyl-[acp] | cytoplasmic | 1.1.1.100, 2.3.1.86, 2.3.1.85 | Afer_1444 or Afer_1087 or Afer_1630 | -
(R)-3-Hydroxydodecanoyl-[acp] => trans-Dodec-2-enoyl-[acp] + H2O | (R)-3-Hydroxydodecanoyl-[acp] -> trans-Dodec-2-enoyl-[acp] + H2O | cytoplasmic | 4.2.1.59, 2.3.1.86, 2.3.1.85 | Afer_1728 | -
trans-Dodec-2-enoyl-[acp] + NADH + H+ => Dodecanoyl-[acyl-carrier protein] + NAD+ | trans-Dodec-2-enoyl-[acp] + NADH + H+ -> NAD+ + Dodecanoyl-[acyl-carrier protein] | cytoplasmic | 1.3.1.9 | Afer_1232 | -
Dodecanoyl-[acyl-carrier protein] + Malonyl-[acyl-carrier protein] => 3-Oxotetradecanoyl-[acp] + CO2 + Acyl-carrier protein | Malonyl-[acyl-carrier protein] + Dodecanoyl-[acyl-carrier protein] -> 3-Oxotetradecanoyl-[acp] + CO2 + Acyl-carrier protein | cytoplasmic | 2.3.1.179, 2.3.1.86, 2.3.1.85, 2.3.1.41 | Afer_1089 | -
3-Oxotetradecanoyl-[acp] + NADPH + H+ => (3R)-3-Hydroxytetradecanoyl-[acyl-carrier protein] + NADP+ | NADPH + 3-Oxotetradecanoyl-[acp] + H+ -> NADP+ + (3R)-3-Hydroxytetradecanoyl-[acyl-carrier protein] | cytoplasmic | 1.1.1.100, 2.3.1.86, 2.3.1.85 | Afer_1444 or Afer_1087 or Afer_1630 | -
(3R)-3-Hydroxytetradecanoyl-[acyl-carrier protein] => trans-Tetradec-2-enoyl-[acp] + H2O | (3R)-3-Hydroxytetradecanoyl-[acyl-carrier protein] -> trans-Tetradec-2-enoyl-[acp] + H2O | cytoplasmic | 4.2.1.59, 2.3.1.86, 2.3.1.85 | Afer_1728 | -
trans-Tetradec-2-enoyl-[acp] + NADPH + H+ => Tetradecanoyl-[acp] + NADP+ | trans-Tetradec-2-enoyl-[acp] + NADPH + H+ -> NADP+ + Tetradecanoyl-[acp] | cytoplasmic | 1.3.1.104, 1.3.1.10, 2.3.1.86, 2.3.1.85 | Afer_1057 | -
Tetradecanoyl-[acp] + Malonyl-[acyl-carrier protein] => 3-Oxohexadecanoyl-[acp] + CO2 + Acyl-carrier protein | Malonyl-[acyl-carrier protein] + Tetradecanoyl-[acp] -> CO2 + 3-Oxohexadecanoyl-[acp] + Acyl-carrier protein | cytoplasmic | 2.3.1.179, 2.3.1.86, 2.3.1.85, 2.3.1.41 | Afer_1089 | -
3-Oxohexadecanoyl-[acp] + NADPH + H+ => (3R)-3-Hydroxypalmitoyl-[acyl-carrier protein] + NADP+ | NADPH + 3-Oxohexadecanoyl-[acp] + H+ -> (3R)-3-Hydroxypalmitoyl-[acyl-carrier protein] + NADP+ | cytoplasmic | 1.1.1.100, 2.3.1.86, 2.3.1.85 | Afer_1444 or Afer_1087 or Afer_1630 | -
(3R)-3-Hydroxypalmitoyl-[acyl-carrier protein] => trans-Hexadec-2-enoyl-[acp] + H2O | (3R)-3-Hydroxypalmitoyl-[acyl-carrier protein] -> trans-Hexadec-2-enoyl-[acp] + H2O | cytoplasmic | 4.2.1.59, 2.3.1.86, 2.3.1.85 | Afer_1728 | -
trans-Hexadec-2-enoyl-[acp] + NADPH + H+ => Hexadecanoyl-[acp] + NADP+ | NADPH + trans-Hexadec-2-enoyl-[acp] + H+ -> NADP+ + Hexadecanoyl-[acp] | cytoplasmic | 1.3.1.104, 1.3.1.10, 2.3.1.86, 2.3.1.85 | Afer_1057 | -
Hexadecanoyl-[acp] + H2O => Acyl-carrier protein + Hexadecanoic acid | Hexadecanoyl-[acp] + H2O -> Hexadecanoic acid + Acyl-carrier protein | cytoplasmic | 3.1.2.14, 2.3.1.85 | Afer_1834 | -
Malonyl-CoA + Acyl-carrier protein => CoA + Malonyl-[acyl-carrier protein] | Malonyl-CoA + Acyl-carrier protein -> Malonyl-[acyl-carrier protein] + CoA | cytoplasmic | 2.3.1.86, 2.3.1.85, 2.3.1.39 | Afer_1085 | -
Butyryl-[acp] + Malonyl-[acyl-carrier protein] => 3-Oxohexanoyl-[acp] + CO2 + Acyl-carrier protein | Malonyl-[acyl-carrier protein] + Butyryl-[acp] -> CO2 + 3-Oxohexanoyl-[acp] + Acyl-carrier protein | cytoplasmic | 2.3.1.179, 2.3.1.86, 2.3.1.85, 2.3.1.41 | Afer_1089 | -
3-Oxohexanoyl-[acp] + NADPH + H+ => (R)-3-Hydroxyhexanoyl-[acp] + NADP+ | NADPH + 3-Oxohexanoyl-[acp] + H+ -> NADP+ + (R)-3-Hydroxyhexanoyl-[acp] | cytoplasmic | 1.1.1.100, 2.3.1.86, 2.3.1.85 | Afer_1444 or Afer_1087 or Afer_1630 | -
(R)-3-Hydroxyhexanoyl-[acp] => trans-Hex-2-enoyl-[acp] + H2O | (R)-3-Hydroxyhexanoyl-[acp] -> H2O + trans-Hex-2-enoyl-[acp] | cytoplasmic | 4.2.1.59, 2.3.1.86, 2.3.1.85 | Afer_1728 | -
trans-Hex-2-enoyl-[acp] + NADPH + H+ => Hexanoyl-[acp] + NADP+ | NADPH + trans-Hex-2-enoyl-[acp] + H+ -> Hexanoyl-[acp] + NADP+ | cytoplasmic | 1.3.1.104, 1.3.1.10, 2.3.1.86, 2.3.1.85 | Afer_1057 | -
Hexanoyl-[acp] + Malonyl-[acyl-carrier protein] => 3-Oxooctanoyl-[acp] + CO2 + Acyl-carrier protein | Hexanoyl-[acp] + Malonyl-[acyl-carrier protein] -> 3-Oxooctanoyl-[acp] + CO2 + Acyl-carrier protein | cytoplasmic | 2.3.1.179, 2.3.1.86, 2.3.1.85, 2.3.1.41 | Afer_1089 | -
trans-Hex-2-enoyl-[acp] + NADH + H+ => Hexanoyl-[acp] + NAD+ | NADH + trans-Hex-2-enoyl-[acp] + H+ -> Hexanoyl-[acp] + NAD+ | cytoplasmic | 1.3.1.9 | Afer_1232 | -
Acetyl-CoA + Malonyl-[acyl-carrier protein] => Acetoacetyl-[acp] + CoA + CO2 | Malonyl-[acyl-carrier protein] + Acetyl-CoA -> CoA + CO2 + Acetoacetyl-[acp] | cytoplasmic | 1.14.13.226 | - | -
Acetoacetyl-[acp] + NADPH + H+ => (3R)-3-Hydroxybutanoyl-[acyl-carrier protein] + NADP+ | NADPH + Acetoacetyl-[acp] + H+ -> NADP+ + (3R)-3-Hydroxybutanoyl-[acyl-carrier protein] | cytoplasmic | 1.1.1.100, 2.3.1.86, 2.3.1.85 | Afer_1444 or Afer_1087 or Afer_1630 | -
(3R)-3-Hydroxybutanoyl-[acyl-carrier protein] => But-2-enoyl-[acyl-carrier protein] + H2O | (3R)-3-Hydroxybutanoyl-[acyl-carrier protein] -> But-2-enoyl-[acyl-carrier protein] + H2O | cytoplasmic | 4.2.1.59, 2.3.1.86, 2.3.1.85 | Afer_1728 | -
But-2-enoyl-[acyl-carrier protein] + NADPH + H+ => Butyryl-[acp] + NADP+ | But-2-enoyl-[acyl-carrier protein] + NADPH + H+ -> NADP+ + Butyryl-[acp] | cytoplasmic | 1.3.1.104, 1.3.1.10, 2.3.1.86, 2.3.1.85 | Afer_1057 | -
But-2-enoyl-[acyl-carrier protein] + NADH + H+ => Butyryl-[acp] + NAD+ | But-2-enoyl-[acyl-carrier protein] + NADH + H+ -> NAD+ + Butyryl-[acp] | cytoplasmic | 1.3.1.9 | Afer_1232 | -
Hexadecanoyl-[acp] + Malonyl-[acyl-carrier protein] => 3-Oxostearoyl-[acp] + Acyl-carrier protein + CO2 | Malonyl-[acyl-carrier protein] + Hexadecanoyl-[acp] -> CO2 + 3-Oxostearoyl-[acp] + Acyl-carrier protein | cytoplasmic | 2.3.1.199, 2.3.1.179, 2.3.1.41 | Afer_1089 | -
3-Oxostearoyl-[acp] + NADPH + H+ => (R)-3-Hydroxyoctadecanoyl-[acp] + NADP+ | NADPH + 3-Oxostearoyl-[acp] + H+ -> NADP+ + (R)-3-Hydroxyoctadecanoyl-[acp] | cytoplasmic | 1.1.1.100 | Afer_1630 or Afer_1444 or Afer_1087 | -
(R)-3-Hydroxyoctadecanoyl-[acp] => (2E)-Octadecenoyl-[acp] + H2O | (R)-3-Hydroxyoctadecanoyl-[acp] -> (2E)-Octadecenoyl-[acp] + H2O | cytoplasmic | - | - | -
(2E)-Octadecenoyl-[acp] + NADH + H+ => Octadecanoyl-[acyl-carrier protein] + NAD+ | (2E)-Octadecenoyl-[acp] + NADH + H+ -> Octadecanoyl-[acyl-carrier protein] + NAD+ | cytoplasmic | 1.3.1.9 | Afer_1232 | -
trans-Hexadec-2-enoyl-[acp] + NADH + H+ => Hexadecanoyl-[acp] + NAD+ | NADH + trans-Hexadec-2-enoyl-[acp] + H+ -> NAD+ + Hexadecanoyl-[acp] | cytoplasmic | 1.3.1.9 | Afer_1232 | -
trans-Tetradec-2-enoyl-[acp] + NADH + H+ => Tetradecanoyl-[acp] + NAD+ | trans-Tetradec-2-enoyl-[acp] + NADH + H+ -> NAD+ + Tetradecanoyl-[acp] | cytoplasmic | 1.3.1.9 | Afer_1232 | -
trans-Dodec-2-enoyl-[acp] + NADPH + H+ => Dodecanoyl-[acyl-carrier protein] + NADP+ | trans-Dodec-2-enoyl-[acp] + NADPH + H+ -> NADP+ + Dodecanoyl-[acyl-carrier protein] | cytoplasmic | 1.3.1.104, 1.3.1.10, 2.3.1.86, 2.3.1.85 | Afer_1057 | -
trans-Dec-2-enoyl-[acp] + NADH + H+ => Decanoyl-[acp] + NAD+ | trans-Dec-2-enoyl-[acp] + NADH + H+ -> Decanoyl-[acp] + NAD+ | cytoplasmic | 1.3.1.9 | Afer_1232 | -
trans-Oct-2-enoyl-[acp] + NADH + H+ => Octanoyl-[acp] + NAD+ | trans-Oct-2-enoyl-[acp] + NADH + H+ -> Octanoyl-[acp] + NAD+ | cytoplasmic | 1.3.1.9 | Afer_1232 | -
(S)-Hydroxydecanoyl-CoA + NAD+ <=> 3-Oxodecanoyl-CoA + NADH + H+ | (S)-Hydroxydecanoyl-CoA + NAD+ <-> 3-Oxodecanoyl-CoA + NADH + H+ | cytoplasmic | 1.1.1.211, 1.1.1.35 | Afer_0222 or Afer_1375 or Afer_1527 | -
Octanoyl-CoA + Acetyl-CoA <=> CoA + 3-Oxodecanoyl-CoA | Octanoyl-CoA + Acetyl-CoA <-> CoA + 3-Oxodecanoyl-CoA | cytoplasmic | 2.3.1.16 | Afer_0085 or Afer_0261 or Afer_1370 | -
Decanoyl-CoA + FAD => trans-Dec-2-enoyl-CoA + FADH2 | FAD + Decanoyl-CoA -> trans-Dec-2-enoyl-CoA + FADH2 | cytoplasmic | 1.3.8.7, 1.3.8.8, 1.3.3.6 | Afer_0305 | -
(S)-Hydroxydecanoyl-CoA <=> trans-Dec-2-enoyl-CoA + H2O | (S)-Hydroxydecanoyl-CoA <-> trans-Dec-2-enoyl-CoA + H2O | cytoplasmic | 4.2.1.74, 4.2.1.17 | Afer_1779 or Afer_1527 or Afer_1374 or Afer_0222 or Afer_1373 or Afer_1375 or Afer_0587 | -
(S)-3-Hydroxyoctanoyl-CoA <=> trans-Oct-2-enoyl-CoA + H2O | (S)-3-Hydroxyoctanoyl-CoA <-> trans-Oct-2-enoyl-CoA + H2O | cytoplasmic | 4.2.1.74, 4.2.1.17 | Afer_0587 or Afer_1779 or Afer_1375 or Afer_1373 or Afer_1374 or Afer_1527 or Afer_0222 | -
(S)-3-Hydroxyhexadecanoyl-CoA <=> trans-Hexadec-2-enoyl-CoA + H2O | (S)-3-Hydroxyhexadecanoyl-CoA <-> trans-Hexadec-2-enoyl-CoA + H2O | cytoplasmic | 4.2.1.74, 4.2.1.17 | Afer_1527 or Afer_1373 or Afer_1375 or Afer_0222 or Afer_1779 or Afer_1374 or Afer_0587 | -
Hexanoyl-CoA + FAD => trans-Hex-2-enoyl-CoA + FADH2 | FAD + Hexanoyl-CoA -> trans-Hex-2-enoyl-CoA + FADH2 | cytoplasmic | 1.3.8.1, 1.3.8.7, 1.3.8.8, 1.3.3.6 | Afer_0305 | -
(S)-Hydroxyhexanoyl-CoA <=> trans-Hex-2-enoyl-CoA + H2O | (S)-Hydroxyhexanoyl-CoA <-> trans-Hex-2-enoyl-CoA + H2O | cytoplasmic | 4.2.1.74, 4.2.1.17 | Afer_1527 or Afer_1779 or Afer_1375 or Afer_0587 or Afer_1373 or Afer_0222 or Afer_1374 | -
Acetyl-CoA + Butanoyl-CoA <=> CoA + 3-Oxohexanoyl-CoA | Butanoyl-CoA + Acetyl-CoA <-> 3-Oxohexanoyl-CoA + CoA | cytoplasmic | 2.3.1.9, 2.3.1.16 | Afer_1370 or Afer_0106 or Afer_0085 or Afer_0261 | -
(S)-Hydroxyhexanoyl-CoA + NAD+ <=> 3-Oxohexanoyl-CoA + NADH + H+ | (S)-Hydroxyhexanoyl-CoA + NAD+ <-> 3-Oxohexanoyl-CoA + NADH + H+ | cytoplasmic | 1.1.1.211, 1.1.1.35 | Afer_0222 or Afer_1375 or Afer_1527 | -
Octanoyl-CoA + FAD => trans-Oct-2-enoyl-CoA + FADH2 | FAD + Octanoyl-CoA -> trans-Oct-2-enoyl-CoA + FADH2 | cytoplasmic | 1.3.8.7, 1.3.8.8, 1.3.3.6 | Afer_0305 | -
(S)-3-Hydroxytetradecanoyl-CoA <=> trans-Tetradec-2-enoyl-CoA + H2O | (S)-3-Hydroxytetradecanoyl-CoA <-> trans-Tetradec-2-enoyl-CoA + H2O | cytoplasmic | 4.2.1.74, 4.2.1.17 | Afer_1779 or Afer_0587 or Afer_1374 or Afer_1527 or Afer_1373 or Afer_0222 or Afer_1375 | -
Lauroyl-CoA + FAD => 2-trans-Dodecenoyl-CoA + FADH2 | FAD + Lauroyl-CoA -> FADH2 + 2-trans-Dodecenoyl-CoA | cytoplasmic | 1.3.8.7, 1.3.8.8, 1.3.3.6 | Afer_0305 | -
(S)-3-Hydroxydodecanoyl-CoA <=> 2-trans-Dodecenoyl-CoA + H2O | (S)-3-Hydroxydodecanoyl-CoA <-> H2O + 2-trans-Dodecenoyl-CoA | cytoplasmic | 4.2.1.74, 4.2.1.17 | Afer_0222 or Afer_1779 or Afer_1527 or Afer_1375 or Afer_0587 or Afer_1374 or Afer_1373 | -
(S)-3-Hydroxybutanoyl-CoA <=> Crotonoyl-CoA + H2O | (S)-3-Hydroxybutanoyl-CoA <-> H2O + Crotonoyl-CoA | cytoplasmic | 4.2.1.17 | Afer_1375 or Afer_1373 or Afer_1374 or Afer_0222 or Afer_1527 or Afer_0587 or Afer_1779 | -
2 Acetyl-CoA <=> CoA + Acetoacetyl-CoA | 2 Acetyl-CoA <-> Acetoacetyl-CoA + CoA | cytoplasmic | 2.3.1.9, 2.3.1.16 | Afer_0106 | -
(S)-3-Hydroxybutanoyl-CoA + NAD+ <=> Acetoacetyl-CoA + NADH + H+ | (S)-3-Hydroxybutanoyl-CoA + NAD+ <-> Acetoacetyl-CoA + NADH + H+ | cytoplasmic | 1.1.1.35 | Afer_1779 or Afer_0715 or Afer_0222 or Afer_1527 or Afer_1375 | -
Hexanoyl-CoA + Acetyl-CoA <=> CoA + 3-Oxooctanoyl-CoA | Hexanoyl-CoA + Acetyl-CoA <-> CoA + 3-Oxooctanoyl-CoA | cytoplasmic | 2.3.1.16 | Afer_1370 or Afer_0261 or Afer_0085 | -
(S)-3-Hydroxyoctanoyl-CoA + NAD+ <=> 3-Oxooctanoyl-CoA + NADH + H+ | NAD+ + (S)-3-Hydroxyoctanoyl-CoA <-> NADH + 3-Oxooctanoyl-CoA + H+ | cytoplasmic | 1.1.1.211, 1.1.1.35 | Afer_0222 or Afer_1375 or Afer_1527 | -
Decanoyl-CoA + Acetyl-CoA <=> CoA + 3-Oxododecanoyl-CoA | Decanoyl-CoA + Acetyl-CoA <-> CoA + 3-Oxododecanoyl-CoA | cytoplasmic | 2.3.1.16 | Afer_0261 or Afer_0085 or Afer_1370 | -
(S)-3-Hydroxydodecanoyl-CoA + NAD+ <=> 3-Oxododecanoyl-CoA + NADH + H+ | NAD+ + (S)-3-Hydroxydodecanoyl-CoA <-> NADH + 3-Oxododecanoyl-CoA + H+ | cytoplasmic | 1.1.1.211, 1.1.1.35 | Afer_0715 or Afer_1527 or Afer_1375 or Afer_1779 or Afer_0222 | -
Palmitoyl-CoA + H2O => CoA + Hexadecanoic acid | Palmitoyl-CoA + H2O -> CoA + Hexadecanoic acid | cytoplasmic | 3.1.2.22, 3.1.2.2 | Afer_1834 | -
Butanoyl-CoA + FAD => FADH2 + Crotonoyl-CoA | FAD + Butanoyl-CoA -> FADH2 + Crotonoyl-CoA | cytoplasmic | 1.3.8.1, 1.3.8.7, 1.3.3.6 | Afer_0305 | -
ATP + Acetyl-CoA + HCO3- => ADP + Orthophosphate + Malonyl-CoA | ATP + HCO3- + Acetyl-CoA + H+ -> ADP + Orthophosphate + Malonyl-CoA | cytoplasmic | 6.4.1.2 | Afer_0730 or Afer_1032 | -
Palmitoyl-CoA + FAD => trans-Hexadec-2-enoyl-CoA + FADH2 | FAD + Palmitoyl-CoA -> trans-Hexadec-2-enoyl-CoA + FADH2 | cytoplasmic | 1.3.8.7, 1.3.8.8, 1.3.8.9, 1.3.3.6 | Afer_0305 | -
Lauroyl-CoA + Acetyl-CoA <=> CoA + 3-Oxotetradecanoyl-CoA | Lauroyl-CoA + Acetyl-CoA <-> 3-Oxotetradecanoyl-CoA + CoA | cytoplasmic | 2.3.1.16 | Afer_0085 or Afer_0261 or Afer_1370 | -
(S)-3-Hydroxytetradecanoyl-CoA + NAD+ <=> 3-Oxotetradecanoyl-CoA + NADH | NAD+ + (S)-3-Hydroxytetradecanoyl-CoA <-> 3-Oxotetradecanoyl-CoA + NADH + H+ | cytoplasmic | 1.1.1.211, 1.1.1.35 | Afer_1779 or Afer_1527 or Afer_1375 or Afer_0715 or Afer_0222 | -
Tetradecanoyl-CoA + FAD => trans-Tetradec-2-enoyl-CoA + FADH2 | Tetradecanoyl-CoA + FAD -> trans-Tetradec-2-enoyl-CoA + FADH2 | cytoplasmic | 1.3.8.7, 1.3.8.8, 1.3.8.9, 1.3.3.6 | Afer_0305 | -

Genes: Afer_1089, Afer_0085, Afer_1370, Afer_0261, Afer_1728, Afer_0222, Afer_1375, Afer_1527, Afer_0305, Afer_1232, Afer_1057, Afer_0587, Afer_1779, Afer_1373, Afer_1374, Afer_1630, Afer_1444, Afer_1087, Afer_0106, Afer_1085, Afer_1834, Afer_0730, Afer_1032, Afer_0715

Subsystem: Fatty acid metabolism